One subsystem of Ectocarpus_Saccharina_orthofinder (natJimenez/eukaryo_methods), a genome-scale metabolic model of an organism or community that the file does not name: 7 reactions and 10 genes.

1. molybdopterin-synthase adenylyltransferase
   ATP + a small subunit of molybdopterin synthase + H+ => a carboxy-adenylated + diphosphate  (cytosol)
   Genes: (CBJ31882.1) or (CBJ30195.1)

2. molybdopterin synthase sulfurtransferase
   a carboxy-adenylated + a reduced electron acceptor + an [L-cysteine desulfurase]-S-sulfanyl-L-cysteine => AMP + a thiocarboxylated + H+ + an [L-cysteine desulfurase]-L-cysteine + an oxidized electron acceptor  (cytosol)
   Genes: (CBJ31882.1) or (CBJ30195.1)

3. L-cysteine:[protein cysteine] sulfurtransferase
   an [L-cysteine desulfurase]-L-cysteine + L-cysteine => L-alanine + an [L-cysteine desulfurase]-S-sulfanyl-L-cysteine  (cytosol)
   Genes: (CBJ27325.1) or (CBN79767.1) or (CBN75233.1) or (CBJ26921.1) or (CBJ31740.1) or (CBJ49206.1)

4. GTP 3',8'-cyclase
   S-adenosyl-L-methionine + GTP + a reduced electron acceptor => (8S)-3',8-cyclo-7,8-dihydroguanosine 5'-triphosphate + L-methionine + 5'-deoxyadenosine + an oxidized electron acceptor + H+  (cytosol)
   Genes: CBN76585.1

5. cyclic pyranopterin monophosphate synthase
   (8S)-3',8-cyclo-7,8-dihydroguanosine 5'-triphosphate => cyclic pyranopterin phosphate + diphosphate  (cytosol)
   Genes: CBN76585.1

6. molybdopterin adenylyltransferase
   H+ + molybdopterin + ATP => molybdopterin adenine dinucleotide + diphosphate  (cytosol)
   Genes: CBN76716.1

7. molybdopterin molybdenumtransferase
   molybdate + H+ + molybdopterin adenine dinucleotide => AMP + H2O + MoO2-molybdopterin cofactor  (cytosol)
   Genes: CBN76716.1

Subsystem: molybdopterin biosynthesis